1871012.0 (lanl/friendlyNets): Sulfur metabolism
Organism: Mobilibacterium timonense
4 reactions and 2 genes.
The model file names no subsystems; reactions are grouped by the subsystem or pathway that their identifiers have in BiGG, VMH, KEGG or MetaCyc, so a group may be only a fragment of its pathway.

reaction | equation | compartment | EC | gene rule | PMID
rxn01416_c0: thiosulfate:cyanide sulfurtranserase | HCN + H2S2O3 <=> Thiocyanate + H+ + Sulfite | cytosol | 2.8.1.1 | MBM6990108.1 | -
rxn05239_c0: adenosine 3',5'-bisphosphate,sulfite:oxidized-thioredoxin oxidoreductase (3'-phosphoadenosine-5'-phosphosulfate -forming) | 3-phosphoadenylylsulfate + trdrd => Adenosine 3-5-bisphosphate + H+ + Sulfite + trdox | cytosol | 1.8.4.8 | MBM6991452.1 | -
rxn00623_c0: hydrogen-sulfide:NADP+ oxidoreductase | 3 H2O + 3 NADP + H2S => 3 NADPH + 3 H+ + Sulfite | cytosol | 1.8.1.2, 1.8.2.2 | - | -
rxn40040_c0 | 5 H2O + 8 Cytochrome c3+ + H2S2O3 => 2 Sulfate + 11 H+ + 8 Cytochrome c2+ | cytosol | - | - | -